A KEGG organism pathway
Organism: Achromobacter deleyi (Prokaryotes > Bacteria > Betaproteobacteria > Achromobacter) (part 6 of 9)
Projected from a reference pathway through KEGG orthologs, so not all of it need apply to this organism.

Reaction sequence 95 (genes listed for only part of it):
Step 4: 3-(Methylthio)acryloyl-CoA <=> Methanethiol + Acetaldehyde. Reaction R10936. No gene is listed for this step.

Reaction sequence 96 (genes listed for only part of it):
Step 1: 6-Sulfo-beta-D-quinovose <=> 6-Deoxy-6-sulfo-D-fructose. Reaction R10765. No gene is listed for this step.
Step 2: 6-Deoxy-6-sulfo-D-fructose <=> 6-Deoxy-6-sulfo-D-fructose 1-phosphate. ATP + 6-Deoxy-6-sulfo-D-fructose <=> ADP + 6-Deoxy-6-sulfo-D-fructose 1-phosphate (R10970, EC 2.7.1.184). Catalysed by sulfofructose kinase: HLG70_17345.
Step 3: 6-Deoxy-6-sulfo-D-fructose 1-phosphate <=> (2S)-3-Sulfolactaldehyde. Reaction R10760. No gene is listed for this step.
Step 4: (2S)-3-Sulfolactaldehyde <=> (2S)-2,3-Dihydroxypropane-1-sulfonate. (2S)-2,3-Dihydroxypropane-1-sulfonate + NAD+ <=> (2S)-3-Sulfolactaldehyde + NADH + H+ (R10719, EC 1.1.1.373). Catalysed by 4-hydroxybutyrate dehydrogenase / sulfolactaldehyde 3-reductase: HLG70_04255.

Further reactions:
- 3-Hydroxypropionyl-CoA <=> Propenoyl-CoA. 3-Hydroxypropionyl-CoA <=> Propenoyl-CoA + H2O (R03045, EC 4.2.1.17). Catalysed by enoyl-CoA hydratase: HLG70_19890; 3-hydroxyacyl-CoA dehydrogenase / enoyl-CoA hydratase / 3-hydroxybutyryl-CoA epimerase: HLG70_01735.
- 3-Methylfumaryl-CoA <=> (3S)-Citramalyl-CoA. 3-Methylfumaryl-CoA + H2O <=> (3S)-Citramalyl-CoA (R09282, EC 4.2.1.153). Catalysed by 3-methylfumaryl-CoA hydratase: HLG70_00400.
- (3S)-Citramalyl-CoA <=> Acetyl-CoA + Pyruvate (R00237, EC 4.1.3.25). Catalysed by (S)-citramalyl-CoA lyase: HLG70_17350.
- 2-Hydroxymuconate semialdehyde <=> 2-Hydroxymuconate. 2-Hydroxymuconate semialdehyde + NAD+ + H2O <=> 2-Hydroxymuconate + NADH + H+ (R02762, EC 1.2.1.85). Catalysed by aminomuconate-semialdehyde/2-hydroxymuconate-6-semialdehyde dehydrogenase: HLG70_11220, HLG70_26345.
- 2-Hydroxymuconate <=> gamma-Oxalocrotonate (R03966, EC 5.3.2.6). Catalysed by 4-oxalocrotonate tautomerase: HLG70_00195, HLG70_14040.
- 2-Hydroxy-2,4-pentadienoate <=> 4-Hydroxy-2-oxopentanoate. 2-Hydroxy-2,4-pentadienoate + H2O <=> 4-Hydroxy-2-oxopentanoate (R02601, EC 4.2.1.80). Catalysed by 2-keto-4-pentenoate hydratase: HLG70_29165.
- 2-Hydroxy-5-methyl-cis,cis-muconic semialdehyde <=> 2-Hydroxy-5-methyl-cis,cis-muconate. 2-Hydroxy-5-methyl-cis,cis-muconic semialdehyde + NAD+ + H2O <=> 2-Hydroxy-5-methyl-cis,cis-muconate + NADH + H+ (R05353, EC 1.2.1.85). Catalysed by aminomuconate-semialdehyde/2-hydroxymuconate-6-semialdehyde dehydrogenase: HLG70_11220, HLG70_26345.
- 2-Hydroxy-5-methyl-cis,cis-muconate <=> 2-Oxo-5-methyl-cis-muconate (R05389, EC 5.3.2.6). Catalysed by 4-oxalocrotonate tautomerase: HLG70_00195, HLG70_14040.
- 3-Oxo-OPC8-CoA <=> OPC6-CoA. OPC6-CoA + Acetyl-CoA <=> CoA + 3-Oxo-OPC8-CoA (R07891, EC 2.3.1.16). Catalysed by acetyl-CoA acyltransferase: HLG70_01720, HLG70_03885.
- 3-Oxo-OPC6-CoA <=> OPC4-CoA. OPC4-CoA + Acetyl-CoA <=> CoA + 3-Oxo-OPC6-CoA (R07895, EC 2.3.1.16). Catalysed by acetyl-CoA acyltransferase: HLG70_01720, HLG70_03885.
- 3-Oxo-OPC4-CoA <=> (+)-7-Isojasmonic acid CoA. (+)-7-Isojasmonic acid CoA + Acetyl-CoA <=> CoA + 3-Oxo-OPC4-CoA (R07899, EC 2.3.1.16). Catalysed by acetyl-CoA acyltransferase: HLG70_01720, HLG70_03885.
- Acetoacetyl-CoA <=> (R)-3-Hydroxybutanoyl-CoA. (R)-3-Hydroxybutanoyl-CoA + NADP+ <=> Acetoacetyl-CoA + NADPH + H+ (R01977, EC 1.1.1.36). Catalysed by acetoacetyl-CoA reductase: phbB (HLG70_14565), HLG70_15930, phbB (HLG70_25630).
- 2-Oxoglutarate <=> L-Glutamate. L-Glutamate + NADP+ + H2O <=> 2-Oxoglutarate + Ammonia + NADPH + H+ (R00248, EC 1.4.1.13, 1.4.1.3, 1.4.1.4). Catalysed by glutamate dehydrogenase (NAD(P)+): HLG70_09780; glutamate dehydrogenase (NADP+): gdhA (HLG70_23070); glutamate synthase (NADPH) large chain: HLG70_20750; glutamate synthase (NADPH) small chain: HLG70_20755.
- D-Erythrose 4-phosphate + Glycerone phosphate <=> Sedoheptulose 1,7-bisphosphate. Sedoheptulose 1,7-bisphosphate <=> Glycerone phosphate + D-Erythrose 4-phosphate (R01829, EC 4.1.2.13). Catalysed by fructose-bisphosphate aldolase, class II: fba.
- Geranylgeranyl diphosphate <=> Prephytoene diphosphate. 2 Geranylgeranyl diphosphate <=> Diphosphate + Prephytoene diphosphate (R02065, EC 2.5.1.32). Catalysed by 15-cis-phytoene synthase: hpnD (HLG70_03085).
- Prephytoene diphosphate <=> 15-cis-Phytoene. Prephytoene diphosphate <=> Diphosphate + 15-cis-Phytoene (R04218, EC 2.5.1.32). Catalysed by 15-cis-phytoene synthase: hpnD.
- trans-Anhydromevalonate 5-phosphate <=> Isopentenyl phosphate. trans-Anhydromevalonate 5-phosphate <=> Isopentenyl phosphate + CO2 (R12895, EC 4.1.1.126). Catalysed by flavin prenyltransferase: HLG70_23805.
- Phosphoenolpyruvate <=> Pyruvate. ATP + Pyruvate <=> ADP + Phosphoenolpyruvate (R00200, EC 2.7.1.40). Catalysed by pyruvate kinase: pyk (HLG70_00315), pyk (HLG70_17505).
- (5S,6S)-6-Amino-5-hydroxycyclohexa-1,3-diene-1-carboxylate <=> (1R,6S)-6-Amino-5-oxocyclohex-2-ene-1-carboxylate (R09707, EC 5.3.3.17). Catalysed by trans-2,3-dihydro-3-hydroxyanthranilate isomerase: HLG70_11980.
- 5-Oxopentanoate <=> Glutarate. 5-Oxopentanoate + NAD+ + H2O <=> Glutarate + NADH + H+ (R02401, EC 1.2.1.20). Catalysed by succinate-semialdehyde dehydrogenase / glutarate-semialdehyde dehydrogenase: HLG70_01875, HLG70_06135, HLG70_07845, HLG70_07935, HLG70_08765, HLG70_22095.
- Glutarate <=> Glutaryl-CoA. Glutarate + Succinyl-CoA <=> Glutaryl-CoA + Succinate (R13035, EC 2.8.3.-). Catalysed by glutaryl-CoA transferase: HLG70_19720.
- Glutaryl-CoA <=> Crotonoyl-CoA. Glutaryl-CoA + Electron-transferring flavoprotein <=> Crotonoyl-CoA + Reduced electron-transferring flavoprotein + CO2 (R02488, EC 1.3.8.6). Catalysed by glutaryl-CoA dehydrogenase: HLG70_28680.
- D-Lysine <=> 6-Amino-2-oxohexanoate (R13034). Catalysed by D-lysine oxidase: HLG70_06595.
- Delta1-Piperideine-2-carboxylate <=> L-Pipecolate. L-Pipecolate + NADP+ <=> Delta1-Piperideine-2-carboxylate + NADPH + H+ (R02203, EC 1.5.1.21). Catalysed by delta1-piperideine-2-carboxylate reductase: HLG70_00895.
- L-2-Aminoadipate 6-semialdehyde <=> L-2-Aminoadipate (R13037). Catalysed by L-aminoadipate-semialdehyde dehydrogenase: HLG70_00735.
- L-2-Aminoadipate <=> 2-Oxoadipate. L-2-Aminoadipate + 2-Oxoglutarate <=> 2-Oxoadipate + L-Glutamate (R01939, EC 2.6.1.39). Catalysed by 2-aminoadipate transaminase: HLG70_22360, HLG70_23360.
- 2-Oxoadipate <=> (R)-2-Hydroxyglutarate. 2-Oxoadipate + Oxygen <=> (R)-2-Hydroxyglutarate + CO2 (R13011, EC 1.13.11.93). Catalysed by 2-oxoadipate dioxygenase/decarboxylase: HLG70_16150.
- D-Glycerate <=> 2-Phospho-D-glycerate. D-Glycerate + ATP <=> 2-Phospho-D-glycerate + ADP (R08572, EC 2.7.1.165). Catalysed by glycerate 2-kinase: HLG70_17510.
- D-Ribulose 1-phosphate <=> Glycerone phosphate. D-Ribulose 1-phosphate <=> Glycerone phosphate + Glycolaldehyde (R12696, EC 4.1.2.17). Catalysed by L-fuculose-phosphate aldolase: HLG70_00565, HLG70_11305, HLG70_24850.
- Demethylmenaquinol <=> Menaquinol. Demethylmenaquinol + S-Adenosyl-L-methionine <=> Menaquinol + S-Adenosyl-L-homocysteine (R09736, EC 2.1.1.163). Catalysed by demethylmenaquinone methyltransferase / 2-methoxy-6-polyprenyl-1,4-benzoquinol methylase: ubiE.
- UDP-glucose <=> UDP-glucuronate. UDP-glucose + H2O + 2 NAD+ <=> UDP-glucuronate + 2 NADH + 2 H+ (R00286, EC 1.1.1.22). Catalysed by UDPglucose 6-dehydrogenase: HLG70_20630.
- D-Xylulose <=> D-Xylulose 5-phosphate. ATP + D-Xylulose <=> ADP + D-Xylulose 5-phosphate (R01639, EC 2.7.1.17). Catalysed by xylulokinase: HLG70_24365.
- Cob(II)yrinate a,c diamide <=> Adenosyl cobyrinate a,c diamide. 2 ATP + 2 Cob(II)yrinate a,c diamide + [Reduced NADPH---hemoprotein reductase] <=> 2 Triphosphate + 2 Adenosyl cobyrinate a,c diamide + [Oxidized NADPH---hemoprotein reductase] (R12184, EC 2.5.1.17). Catalysed by cob(I)alamin adenosyltransferase: HLG70_22665.
- trans-Cinnamate <=> cis-3-(3-Carboxyethenyl)-3,5-cyclohexadiene-1,2-diol. trans-Cinnamate + Oxygen + NADH + H+ <=> cis-3-(3-Carboxyethenyl)-3,5-cyclohexadiene-1,2-diol + NAD+ (R06783, EC 1.14.12.19). Catalysed by 3-phenylpropionate/trans-cinnamate dioxygenase ferredoxin reductase component: HLG70_24430.
- trans-3-Hydroxycinnamate <=> trans-2,3-Dihydroxycinnamate. trans-3-Hydroxycinnamate + Oxygen + NADH + H+ <=> trans-2,3-Dihydroxycinnamate + H2O + NAD+ (R06787, EC 1.14.13.127). Catalysed by 3-(3-hydroxy-phenyl)propionate hydroxylase: HLG70_00705, HLG70_17545, HLG70_26005.
- Coproporphyrin III <=> Fe-coproporphyrin III. Fe-coproporphyrin III + 2 H+ <=> Coproporphyrin III + Fe2+ (R11329, EC 4.99.1.9). Catalysed by protoporphyrin/coproporphyrin ferrochelatase: HLG70_16705.
- Oxaloacetate <=> L-Aspartate. L-Aspartate + 2-Oxoglutarate <=> Oxaloacetate + L-Glutamate (R00355, EC 2.6.1.1). Catalysed by aspartate aminotransferase: HLG70_08410, HLG70_24505.
- N-Acetyl-L-citrulline <=> L-Citrulline. N-Acetyl-L-citrulline + H2O <=> Acetate + L-Citrulline (R09107, EC 3.5.1.16). Catalysed by acetylornithine deacetylase: argE, HLG70_28485.
- Anthraniloyl-CoA <=> 2-Methylquinolin-4-ol. Anthraniloyl-CoA + 2 Malonyl-CoA <=> 2-Methylquinolin-4-ol + 3 CO2 + 3 CoA (R12049, EC 2.3.1.-). Catalysed by acyl carrier protein: HLG70_07370, acpP (HLG70_15140).
- Indoleglycerol phosphate <=> Indole. Indoleglycerol phosphate <=> Indole + D-Glyceraldehyde 3-phosphate (R02340, EC 4.2.1.20). Catalysed by tryptophan synthase alpha chain: trpA; tryptophan synthase beta chain: trpB.
- Acetate <=> Acetyl-CoA. ATP + Acetate + CoA <=> AMP + Diphosphate + Acetyl-CoA (R00235, EC 6.2.1.1). Catalysed by acetyl-CoA synthetase: HLG70_11535, HLG70_14800, acs (HLG70_14985), HLG70_25145.
- L-Gulonate <=> L-Gulono-1,4-lactone. L-Gulono-1,4-lactone + H2O <=> L-Gulonate (R02933, EC 3.1.1.17). Catalysed by gluconolactonase: HLG70_00435, HLG70_07210, HLG70_08120, HLG70_09430, HLG70_26105.
- 5,10-Methylenetetrahydrofolate <=> 5-Methyltetrahydrofolate. 5-Methyltetrahydrofolate + NAD+ <=> 5,10-Methylenetetrahydrofolate + NADH + H+ (R07168, EC 1.5.1.54). Catalysed by methylenetetrahydrofolate reductase (NADH): metF (HLG70_22850).
- Thiamin monophosphate <=> Thiamine. Thiamin monophosphate + H2O <=> Thiamine + Orthophosphate (R02135, EC 3.1.3.100). Catalysed by ribosome biogenesis GTPase / thiamine phosphate phosphatase: rsgA (HLG70_14235).
- 2-trans,6-trans-Farnesal <=> Farnesoic acid. 2-trans,6-trans-Farnesal + NAD+ + H2O <=> Farnesoic acid + NADH + H+ (R08146, EC 1.2.1.3). Catalysed by aldehyde dehydrogenase (NAD+): HLG70_10885, HLG70_25275.
- Naphthalene <=> cis-1,2-Dihydronaphthalene-1,2-diol. Naphthalene + Oxygen + NADH + H+ <=> cis-1,2-Dihydronaphthalene-1,2-diol + NAD+ (R02968, EC 1.14.12.12). Catalysed by naphthalene 1,2-dioxygenase ferredoxin component: HLG70_17195.
- Urate <=> 5-Hydroxyisourate. Urate + NADH + H+ + Oxygen <=> 5-Hydroxyisourate + NAD+ + H2O (R09514, EC 1.14.13.113). Catalysed by FAD-dependent urate hydroxylase: HLG70_04505.
- (S)-Allantoin <=> Allantoate. (S)-Allantoin + H2O <=> Allantoate (R02425, EC 3.5.2.5). Catalysed by allantoinase: HLG70_07175, puuE (HLG70_14675).
- Maleamate <=> Maleic acid. Maleic acid + Ammonia <=> Maleamate + H2O (R03540, EC 3.5.1.107). Catalysed by maleamate amidohydrolase: HLG70_26540.
- L-Threonine <=> 2-Oxobutanoate. L-Threonine <=> 2-Oxobutanoate + Ammonia (R00996, EC 4.3.1.19). Catalysed by threonine dehydratase: HLG70_00350, ilvA (HLG70_08230), HLG70_16305, ilvA (HLG70_23325); L-serine/L-threonine ammonia-lyase: HLG70_08555.
- S-Adenosyl-L-homocysteine <=> S-Ribosyl-L-homocysteine. S-Adenosyl-L-homocysteine + H2O <=> S-Ribosyl-L-homocysteine + Adenine (R00194, EC 3.2.2.9). Catalysed by adenosylhomocysteine nucleosidase: HLG70_25520.
- 7,8-Dihydroneopterin 3'-triphosphate <=> 6-Pyruvoyltetrahydropterin. 7,8-Dihydroneopterin 3'-triphosphate <=> 6-Pyruvoyltetrahydropterin + Triphosphate (R04286, EC 4.2.3.12). Catalysed by 6-pyruvoyltetrahydropterin/6-carboxytetrahydropterin synthase: queD.
- L-Serine <=> O-Acetyl-L-serine. L-Serine + Acetyl-CoA <=> O-Acetyl-L-serine + CoA (R00586, EC 2.3.1.30). Catalysed by serine O-acetyltransferase: HLG70_01860.
- Ammonia <=> L-Glutamine. ATP + L-Glutamate + Ammonia <=> ADP + Orthophosphate + L-Glutamine (R00253, EC 6.3.1.2). Catalysed by glutamine synthetase: HLG70_21860.
- (2R)-3-Sulfolactate <=> 3-Sulfopyruvate. (2R)-3-Sulfolactate + NAD+ <=> 3-Sulfopyruvate + NADH + H+ (R07136, EC 1.1.1.337, 1.1.1.37). Catalysed by malate dehydrogenase: HLG70_14750; L-2-hydroxycarboxylate dehydrogenase (NAD+): HLG70_07725.
- L-Arginine <=> L-Ornithine + Urea. L-Arginine + H2O <=> L-Ornithine + Urea (R00551, EC 3.5.3.1). Catalysed by arginase: rocF (HLG70_06530).
- Propanoyl-CoA <=> Propenoyl-CoA. Electron-transferring flavoprotein + Propanoyl-CoA <=> Reduced electron-transferring flavoprotein + Propenoyl-CoA (R04432, EC 1.3.8.1). Catalysed by butyryl-CoA dehydrogenase: HLG70_05640.
- 3-Oxopropanoate <=> Acetyl-CoA. 3-Oxopropanoate + CoA + NAD+ <=> Acetyl-CoA + CO2 + NADH + H+ (R00705, EC 1.2.1.18, 1.2.1.27). Catalysed by malonate-semialdehyde dehydrogenase (acetylating) / methylmalonate-semialdehyde dehydrogenase: HLG70_15020, HLG70_25825.
- 3-Oxopropanoate <=> Acetyl-CoA. 3-Oxopropanoate + CoA + NADP+ <=> Acetyl-CoA + CO2 + NADPH + H+ (R00706, EC 1.2.1.18). Catalysed by malonate-semialdehyde dehydrogenase (acetylating) / methylmalonate-semialdehyde dehydrogenase: HLG70_15020, HLG70_25825.
- 2,3-Dihydroxy-p-cumate <=> 2-Hydroxy-3-carboxy-6-oxo-7-methylocta-2,4-dienoate. 2,3-Dihydroxy-p-cumate + Oxygen <=> 2-Hydroxy-3-carboxy-6-oxo-7-methylocta-2,4-dienoate (R05248, EC 1.13.11.-). Catalysed by 2,3-dihydroxy-p-cumate/2,3-dihydroxybenzoate 3,4-dioxygenase: HLG70_11230.
- 2-Hydroxy-3-carboxy-6-oxo-7-methylocta-2,4-dienoate <=> 2-Hydroxy-6-oxo-7-methylocta-2,4-dienoate. 2-Hydroxy-3-carboxy-6-oxo-7-methylocta-2,4-dienoate <=> 2-Hydroxy-6-oxo-7-methylocta-2,4-dienoate + CO2 (R05377, EC 4.1.1.-). Catalysed by HCOMODA/2-hydroxy-3-carboxy-muconic semialdehyde decarboxylase: HLG70_11225.
- Acetoacetate <=> (R)-3-Hydroxybutanoate. (R)-3-Hydroxybutanoate + NAD+ <=> Acetoacetate + NADH + H+ (R01361, EC 1.1.1.30). Catalysed by 3-hydroxybutyrate dehydrogenase: HLG70_16360, HLG70_22920.
- (Z)-3-Ureidoacrylate peracid <=> (Z)-3-Peroxyaminoacrylate. (Z)-3-Ureidoacrylate peracid + H2O <=> (Z)-3-Peroxyaminoacrylate + Carbamate (R09947, EC 3.5.1.110). Catalysed by ureidoacrylate peracid hydrolase: HLG70_10510, HLG70_18850.
- L-Serine <=> Pyruvate. L-Serine <=> Pyruvate + Ammonia (R00220, EC 4.3.1.17, 4.3.1.19). Catalysed by L-serine dehydratase: HLG70_14000; threonine dehydratase: HLG70_00350, ilvA, HLG70_16305; L-serine/L-threonine ammonia-lyase: HLG70_08555.
- 3-Aminopropanal <=> beta-Alanine. 3-Aminopropanal + NAD+ + H2O <=> beta-Alanine + NADH + H+ (R00904, EC 1.2.1.3). Catalysed by aldehyde dehydrogenase (NAD+): HLG70_10885, HLG70_25275.
- 8-Amino-7-(carboxyamino)nonanoate <=> Dethiobiotin. 8-Amino-7-(carboxyamino)nonanoate + ATP <=> Dethiobiotin + ADP + Orthophosphate (R12934, EC 6.3.3.3). Catalysed by dethiobiotin synthetase: bioD.
- L-Histidine <=> Hercynine. L-Histidine + 3 S-Adenosyl-L-methionine + H+ <=> Hercynine + 3 S-Adenosyl-L-homocysteine (R01169, EC 2.1.1.44). Catalysed by L-histidine Nalpha-methyltransferase: egtD (HLG70_13330).
- S-Adenosyl-L-homocysteine <=> L-Homocysteine. S-Adenosyl-L-homocysteine + H2O <=> Adenosine + L-Homocysteine (R00192, EC 3.13.2.1). Catalysed by adenosylhomocysteinase: HLG70_22840.
- 1D-myo-Inositol 3-phosphate <=> myo-Inositol. 1D-myo-Inositol 3-phosphate + H2O <=> myo-Inositol + Orthophosphate (R01187, EC 3.1.3.25). Catalysed by myo-inositol-1(or 4)-monophosphatase: HLG70_01365, HLG70_17795.
- N4-Acetylaminobutanal <=> 4-Acetamidobutanoate. N4-Acetylaminobutanal + NAD+ + H2O <=> 4-Acetamidobutanoate + NADH + H+ (R05050, EC 1.2.1.3). Catalysed by aldehyde dehydrogenase (NAD+): HLG70_10885, HLG70_25275.
- (S)-Malate <=> Pyruvate + CO2. (S)-Malate + NADP+ <=> Pyruvate + CO2 + NADPH + H+ (R00216, EC 1.1.1.40). Catalysed by malate dehydrogenase (oxaloacetate-decarboxylating)(NADP+): HLG70_14700, HLG70_27500, HLG70_28205.
- 1-Acyl-sn-glycerol 3-phosphate <=> Phosphatidate. Phosphatidate + CoA <=> 1-Acyl-sn-glycerol 3-phosphate + Acyl-CoA (R02241, EC 2.3.1.51). Catalysed by 1-acyl-sn-glycerol-3-phosphate acyltransferase: HLG70_17470, HLG70_19050.
- 2,5-Dioxopentanoate <=> 2-Oxoglutarate. 2,5-Dioxopentanoate + NADP+ + H2O <=> 2-Oxoglutarate + NADPH + H+ (R00264, EC 1.2.1.26, 1.2.1.3). Catalysed by aldehyde dehydrogenase (NAD+): HLG70_10885, HLG70_25275; 2,5-dioxopentanoate dehydrogenase: HLG70_08135.
- N(alpha)-Acetyl-L-2,4-diaminobutyrate <=> L-2,4-Diaminobutanoate. N(alpha)-Acetyl-L-2,4-diaminobutyrate + H2O <=> L-2,4-Diaminobutanoate + Acetate (R09801, EC 3.5.1.125). Catalysed by N2-acetyl-L-2,4-diaminobutanoate deacetylase: HLG70_08560.
- Prephenate <=> 3-(4-Hydroxyphenyl)pyruvate. Prephenate + NAD+ <=> 3-(4-Hydroxyphenyl)pyruvate + CO2 + NADH + H+ (R01728, EC 1.3.1.12). Catalysed by prephenate dehydrogenase: HLG70_14400.
- Prephenate <=> L-Arogenate. Oxaloacetate + L-Arogenate <=> L-Aspartate + Prephenate (R01731, EC 2.6.1.57). Catalysed by aromatic-amino-acid transaminase: HLG70_03790.
- L-Arogenate <=> L-Phenylalanine. L-Arogenate <=> L-Phenylalanine + H2O + CO2 (R00691, EC 4.2.1.51). Catalysed by chorismate mutase / prephenate dehydratase: pheA.
- L-Glutamate 5-semialdehyde <=> L-Glutamate. L-Glutamate 5-semialdehyde + NADP+ + H2O <=> L-Glutamate + NADPH + H+ (R13148, EC 1.2.1.88). Catalysed by RHH-type transcriptional regulator, proline utilization regulon repressor / proline dehydrogenase / delta 1-pyrroline-5-carboxylate dehydrogenase: putA.
- Nitrite <=> Ammonia. Ammonia + 3 NADP+ + 2 H2O <=> Nitrite + 3 NADPH + 3 H+ (R00789, EC 1.7.1.4). Catalysed by nitrite reductase [NAD(P)H] large subunit: HLG70_28155.
- Starch <=> D-Glucose 1-phosphate. Starch + Orthophosphate <=> Amylose + D-Glucose 1-phosphate (R02111, EC 2.4.1.1). Catalysed by 4-alpha-glucanotransferase: malQ (HLG70_06750).
- D-Glucose 1-phosphate <=> D-Glucose 6-phosphate (R08639, EC 5.4.2.2). Catalysed by phosphomannomutase / phosphoglucomutase: HLG70_01845, HLG70_25915.
- D-Arginine <=> 5-Guanidino-2-oxopentanoate. D-Arginine + Acceptor + H2O <=> 5-Guanidino-2-oxopentanoate + Ammonia + Reduced acceptor (R11018, EC 1.4.99.6). Catalysed by D-arginine dehydrogenase: HLG70_16080.
- UDP-N-acetyl-alpha-D-glucosamine <=> UDP-N-acetyl-D-mannosamine (R00420, EC 5.1.3.14). Catalysed by UDP-N-acetylglucosamine 2-epimerase (non-hydrolysing): wecB (HLG70_07410), wecB (HLG70_22635).
- Hexadecanoic acid <=> Palmitoyl-CoA. ATP + Hexadecanoic acid + CoA <=> AMP + Palmitoyl-CoA + Diphosphate (R01280, EC 6.2.1.3). Catalysed by long-chain-fatty-acid---CoA ligase: HLG70_01705, HLG70_01970, HLG70_03880, HLG70_17395, HLG70_17800, HLG70_23005.
- Ubiquinone + NADH + H+ => Ubiquinol + NAD+. Ubiquinone + NADH + H+ + 4 H+ <=> Ubiquinol + NAD+ + 4 H+ (R11945, EC 7.1.1.2). Catalysed by NADH-quinone oxidoreductase subunit A: HLG70_15645; NADH-quinone oxidoreductase subunit B: HLG70_15640; NADH-quinone oxidoreductase subunit C: HLG70_15635; NADH-quinone oxidoreductase subunit D: HLG70_15630; NADH-quinone oxidoreductase subunit E: nuoE (HLG70_15625); NADH-quinone oxidoreductase subunit F: nuoF (HLG70_15620); NADH-quinone oxidoreductase subunit G: HLG70_15615; NADH-quinone oxidoreductase subunit H: nuoH (HLG70_15610); NADH-quinone oxidoreductase subunit I: nuoI (HLG70_15605); NADH-quinone oxidoreductase subunit J: HLG70_15600; NADH-quinone oxidoreductase subunit K: nuoK (HLG70_15595); NADH-quinone oxidoreductase subunit L: nuoL (HLG70_15590); NADH-quinone oxidoreductase subunit M: HLG70_15585; NADH-quinone oxidoreductase subunit N: nuoN (HLG70_15580).
- D-Ribose 5-phosphate <=> 5-Phospho-alpha-D-ribose 1-diphosphate. ATP + D-Ribose 5-phosphate <=> AMP + 5-Phospho-alpha-D-ribose 1-diphosphate (R01049, EC 2.7.6.1). Catalysed by ribose-phosphate pyrophosphokinase: HLG70_26045.
- Thiosulfate <=> Sulfate. Thiosulfate + 5 H2O + 8 Ferricytochrome c <=> 2 Sulfate + 8 Ferrocytochrome c + 10 H+ (R10151). Catalysed by L-cysteine S-thiosulfotransferase: soxA (HLG70_08845); L-cysteine S-thiosulfotransferase: soxX (HLG70_08850); S-sulfosulfanyl-L-cysteine sulfohydrolase: soxB (HLG70_08860); sulfane dehydrogenase subunit SoxC: soxC (HLG70_08825); sulfur-oxidizing protein SoxY: soxY (HLG70_08835); sulfur-oxidizing protein SoxZ: soxZ (HLG70_08840); S-disulfanyl-L-cysteine oxidoreductase SoxD: HLG70_08830.
- Salicylate <=> 2,5-Dihydroxybenzoate. Salicylate + NADH + Oxygen + H+ <=> 2,5-Dihydroxybenzoate + NAD+ + H2O (R07709, EC 1.14.13.172). Catalysed by naphthalene 1,2-dioxygenase ferredoxin component: HLG70_17195; salicylate 5-hydroxylase large subunit: HLG70_17185; salicylate 5-hydroxylase small subunit: HLG70_17190.
- Salicylate <=> 2,5-Dihydroxybenzoate. Salicylate + NADPH + Oxygen + H+ <=> 2,5-Dihydroxybenzoate + NADP+ + H2O (R07710, EC 1.14.13.172). Catalysed by naphthalene 1,2-dioxygenase ferredoxin component: HLG70_17195; salicylate 5-hydroxylase large subunit: HLG70_17185; salicylate 5-hydroxylase small subunit: HLG70_17190.
- Hydrogen sulfide <=> Sulfur. Hydrogen sulfide + 2 Ferricytochrome c <=> Sulfur + 2 Ferrocytochrome c + 2 H+ (R09499, EC 1.8.2.3). Catalysed by sulfide dehydrogenase [flavocytochrome c] flavoprotein chain: HLG70_08820.
- 2-Oxoadipate <=> Glutaryl-CoA. 2-Oxoadipate + CoA + NAD+ <=> Glutaryl-CoA + CO2 + NADH + H+ (R01933, EC 1.2.1.-). Catalysed by dihydrolipoyl dehydrogenase: HLG70_05890, lpdA; 2-oxoglutarate dehydrogenase E2 component (dihydrolipoamide succinyltransferase): odhB.
- Malonyl-[acyl-carrier protein] + Hexadecanoyl-[acp] <=> 3-Oxostearoyl-[acp]. Hexadecanoyl-[acp] + Malonyl-[acyl-carrier protein] <=> 3-Oxostearoyl-[acp] + Acyl-carrier protein + CO2 (R07762, EC 2.3.1.179). Catalysed by 3-oxoacyl-[acyl-carrier-protein] synthase II: fabF, HLG70_29075.
- 3-Oxostearoyl-[acp] <=> (3R)-3-Hydroxyoctadecanoyl-[acyl-carrier protein]. 3-Oxostearoyl-[acp] + NADPH + H+ <=> (3R)-3-Hydroxyoctadecanoyl-[acyl-carrier protein] + NADP+ (R07763, EC 1.1.1.100). Catalysed by 3-oxoacyl-[acyl-carrier protein] reductase: HLG70_00405, HLG70_00710, HLG70_03100, HLG70_07740, HLG70_08680, HLG70_10895, HLG70_11355, fabG, HLG70_17620, HLG70_17845, HLG70_23935, HLG70_24045, HLG70_25280, HLG70_26800, HLG70_26810, HLG70_26815, HLG70_27335, HLG70_29260.
- (3R)-3-Hydroxyoctadecanoyl-[acyl-carrier protein] <=> (2E)-Octadecenoyl-[acp]. (3R)-3-Hydroxyoctadecanoyl-[acyl-carrier protein] <=> (2E)-Octadecenoyl-[acp] + H2O (R07764, EC 2.3.1.-, 4.2.1.-). Catalysed by 3-hydroxyacyl-[acyl-carrier-protein] dehydratase: fabZ.
- (2E)-Octadecenoyl-[acp] <=> Octadecanoyl-[acyl-carrier protein]. (2E)-Octadecenoyl-[acp] + NADH + H+ <=> Octadecanoyl-[acyl-carrier protein] + NAD+ (R07765, EC 1.3.1.9). Catalysed by enoyl-[acyl-carrier protein] reductase I: fabI.
- Octanoic acid <=> [Lipoyl-carrier protein E2]-N6-octanoyl-L-lysine. ATP + Octanoic acid + Lipoyl-carrier protein E2 <=> [Lipoyl-carrier protein E2]-N6-octanoyl-L-lysine + AMP + Diphosphate (R12429, EC 6.3.1.20). Catalysed by lipoate---protein ligase: HLG70_09770.
- Retinol <=> Retinal. Retinol + NAD+ <=> Retinal + NADH + H+ (R02124, EC 1.1.1.1). Catalysed by S-(hydroxymethyl)glutathione dehydrogenase / alcohol dehydrogenase: HLG70_20330; alcohol dehydrogenase, propanol-preferring: HLG70_06515, HLG70_20455, adhP (HLG70_28710).
- CoA <=> Acyl-carrier protein. CoA + Apo-[acyl-carrier protein] <=> Adenosine 3',5'-bisphosphate + Acyl-carrier protein (R01625, EC 2.7.8.7). Catalysed by holo-[acyl-carrier protein] synthase: HLG70_02255.
- Acetyl-CoA <=> Malonyl-CoA. Malonyl-CoA <=> Acetyl-CoA + CO2 (R00233, EC 4.1.1.9). Catalysed by malonyl-CoA decarboxylase: HLG70_02100.
- Acetoacetyl-CoA <=> Acetoacetate. Succinyl-CoA + Acetoacetate <=> Succinate + Acetoacetyl-CoA (R00410, EC 2.8.3.5). Catalysed by 3-oxoacid CoA-transferase subunit A: HLG70_14915; 3-oxoacid CoA-transferase subunit B: HLG70_14910.
- Acetoacetyl-CoA <=> (S)-3-Hydroxybutanoyl-CoA. (S)-3-Hydroxybutanoyl-CoA + NADP+ <=> Acetoacetyl-CoA + NADPH + H+ (R01976, EC 1.1.1.157). Catalysed by 3-hydroxybutyryl-CoA dehydrogenase: HLG70_11405, HLG70_19715, HLG70_23945, HLG70_26110.
- (S)-3-Hydroxybutanoyl-CoA <=> (R)-3-Hydroxybutanoyl-CoA (R03276, EC 5.1.2.3). Catalysed by 3-hydroxyacyl-CoA dehydrogenase / enoyl-CoA hydratase / 3-hydroxybutyryl-CoA epimerase: HLG70_01735.
- (R)-3-Hydroxybutanoyl-CoA <=> Poly-beta-hydroxybutyrate. n (R)-3-Hydroxybutanoyl-CoA <=> Poly-beta-hydroxybutyrate + n CoA (R04254, EC 2.3.1.304). Catalysed by poly[(R)-3-hydroxyalkanoate] polymerase subunit PhaC: phaC (HLG70_14570).
- Poly-beta-hydroxybutyrate <=> (R)-3-((R)-3-Hydroxybutanoyloxy)butanoate. Poly-beta-hydroxybutyrate + H2O <=> Poly[(R)-3-hydroxybutanoate]x + (R)-3-((R)-3-Hydroxybutanoyloxy)butanoate (R05118, EC 3.1.1.75). Catalysed by poly(3-hydroxybutyrate) depolymerase: HLG70_15280.
- Crotonoyl-CoA <=> Butanoyl-CoA. Butanoyl-CoA + NAD+ <=> Crotonoyl-CoA + NADH + H+ (R01171, EC 1.3.1.44). Catalysed by enoyl-[acyl-carrier protein] reductase / trans-2-enoyl-CoA reductase (NAD+): HLG70_05955.
- 3-Oxopropanoate <=> beta-Alanine. L-Alanine + 3-Oxopropanoate <=> Pyruvate + beta-Alanine (R00907, EC 2.6.1.18). Catalysed by beta-alanine--pyruvate transaminase: HLG70_14970, HLG70_25830.
- 3-Oxopropanoate <=> beta-Alanine. beta-Alanine + 2-Oxoglutarate <=> 3-Oxopropanoate + L-Glutamate (R00908, EC 2.6.1.19). Catalysed by 4-aminobutyrate aminotransferase: HLG70_01880.
- Propanoyl-CoA <=> Propanoyl phosphate. Propanoyl-CoA + Orthophosphate <=> Propanoyl phosphate + CoA (R00921, EC 2.3.1.8). Catalysed by phosphate acetyltransferase: HLG70_00805, HLG70_09670, HLG70_28255.
- Methylmalonate <=> (R)-Methylmalonyl-CoA. Methylmalonate + CoA + ATP <=> (R)-Methylmalonyl-CoA + AMP + Diphosphate (R03383, EC 6.2.1.-). Catalysed by malonyl-CoA/methylmalonyl-CoA synthetase: HLG70_02110.
- Propanoyl-CoA <=> 2-Methylacetoacetyl-CoA. Propanoyl-CoA + Acetyl-CoA <=> CoA + 2-Methylacetoacetyl-CoA (R00927, EC 2.3.1.16). Catalysed by acetyl-CoA acyltransferase: HLG70_01720, HLG70_03885.
- Propanoyl-CoA <=> Enzyme N6-(S-propyldihydrolipoyl)lysine. Propanoyl-CoA + Enzyme N6-(dihydrolipoyl)lysine <=> CoA + Enzyme N6-(S-propyldihydrolipoyl)lysine (R10998, EC 2.3.1.168). Catalysed by 2-oxoisovalerate dehydrogenase E2 component (dihydrolipoyl transacylase): HLG70_10765.
- 2,5-Dichloro-4-oxohex-2-enedioate <=> 2,5-Dichloro-carboxymethylenebut-2-en-4-olide. 2,5-Dichloro-carboxymethylenebut-2-en-4-olide + H2O <=> 2,5-Dichloro-4-oxohex-2-enedioate (R06835, EC 3.1.1.45). Catalysed by carboxymethylenebutenolidase: HLG70_14010, HLG70_19125, HLG70_27970.
- L-Glutamate <=> L-Glutamine. L-Glutamine + H2O <=> L-Glutamate + Ammonia (R00256, EC 6.3.5.5). Catalysed by carbamoyl-phosphate synthase large subunit: carB; carbamoyl-phosphate synthase small subunit: carA.
- L-Glutamate <=> D-Glutamate (R00260, EC 5.1.1.3). Catalysed by glutamate racemase: murI (HLG70_27840).
- 2-Oxoglutarate <=> L-Glutamate. 2 L-Glutamate + NADP+ <=> L-Glutamine + 2-Oxoglutarate + NADPH + H+ (R00114, EC 1.4.1.13). Catalysed by glutamate synthase (NADPH) large chain: HLG70_20750; glutamate synthase (NADPH) small chain: HLG70_20755.
- L-Glutamate <=> (S)-1-Pyrroline-5-carboxylate. (S)-1-Pyrroline-5-carboxylate + NAD+ + 2 H2O <=> L-Glutamate + NADH + H+ (R00707, EC 1.2.1.88). Catalysed by RHH-type transcriptional regulator, proline utilization regulon repressor / proline dehydrogenase / delta 1-pyrroline-5-carboxylate dehydrogenase: putA.
- 2-Oxoglutarate <=> L-Glutamate. L-Glutamate + NAD+ + H2O <=> 2-Oxoglutarate + Ammonia + NADH + H+ (R00243, EC 1.4.1.3). Catalysed by glutamate dehydrogenase (NAD(P)+): HLG70_09780.
- 2-Hydroxy-3-oxopropanoate <=> 2-Dehydro-3-deoxy-D-glucarate. 2-Hydroxy-3-oxopropanoate + Pyruvate <=> 2-Dehydro-3-deoxy-D-glucarate (R03277, EC 4.1.2.20). Catalysed by 2-dehydro-3-deoxyglucarate aldolase: garL (HLG70_03200), HLG70_04645.
- Glyoxylate <=> Glycolate. Glycolate + NADP+ <=> Glyoxylate + NADPH + H+ (R00465, EC 1.1.1.79). Catalysed by glyoxylate/hydroxypyruvate/2-ketogluconate reductase: HLG70_24445; glyoxylate/hydroxypyruvate reductase: HLG70_18145, HLG70_21525.
- (4R)-4-Hydroxy-2-oxoglutarate <=> L-erythro-4-Hydroxyglutamate. L-erythro-4-Hydroxyglutamate + 2-Oxoglutarate <=> (4R)-4-Hydroxy-2-oxoglutarate + L-Glutamate (R05052, EC 2.6.1.1). Catalysed by aspartate aminotransferase: HLG70_08410, HLG70_24505.
- L-erythro-4-Hydroxyglutamate <=> L-1-Pyrroline-3-hydroxy-5-carboxylate. L-1-Pyrroline-3-hydroxy-5-carboxylate + NAD+ + 2 H2O <=> L-erythro-4-Hydroxyglutamate + NADH + H+ (R04444, EC 1.2.1.88). Catalysed by RHH-type transcriptional regulator, proline utilization regulon repressor / proline dehydrogenase / delta 1-pyrroline-5-carboxylate dehydrogenase: putA.
- L-erythro-4-Hydroxyglutamate <=> L-1-Pyrroline-3-hydroxy-5-carboxylate. L-1-Pyrroline-3-hydroxy-5-carboxylate + NADP+ + 2 H2O <=> L-erythro-4-Hydroxyglutamate + NADPH + H+ (R04445, EC 1.2.1.88). Catalysed by RHH-type transcriptional regulator, proline utilization regulon repressor / proline dehydrogenase / delta 1-pyrroline-5-carboxylate dehydrogenase: putA.
- L-erythro-4-Hydroxyglutamate <=> L-4-Hydroxyglutamate semialdehyde. L-erythro-4-Hydroxyglutamate + NADH + H+ <=> L-4-Hydroxyglutamate semialdehyde + NAD+ + H2O (R05051, EC 1.2.1.88). Catalysed by RHH-type transcriptional regulator, proline utilization regulon repressor / proline dehydrogenase / delta 1-pyrroline-5-carboxylate dehydrogenase: putA.
- (4R)-4-Hydroxy-2-oxoglutarate <=> L-erythro-4-Hydroxyglutamate. D-Aspartate + (4R)-4-Hydroxy-2-oxoglutarate <=> Oxaloacetate + L-erythro-4-Hydroxyglutamate (R05053, EC 2.6.1.21). Catalysed by D-alanine transaminase: HLG70_22505.

This pathway is Metabolic pathways - Achromobacter deleyi.
KEGG pathway ady01100
